Transport, extracellular in Coprococcus nov ERR1203948 (part 2 of 2)
Subsystem of AGORA2 Coprococcus nov ERR1203948, a genome-scale metabolic model of Coprococcus nov ERR1203948, version 2.01. It holds 110 reactions and 98 genes.

48. Glycyl-L-glutamate transport via ABC system
   ATP [cytosol] + Glycyl-L-glutamate [extracellular space] + H2O [cytosol] -> ADP [cytosol] + Glycyl-L-glutamate [cytosol] + H+ [cytosol] + phosphate [cytosol]
   Genes: (ERR1203948.contigs.RAST.CDS.2330 or ERR1203948.contigs.RAST.CDS.2451 or ERR1203948.contigs.RAST.CDS.686 or ERR1203948.contigs.RAST.CDS.3028 or ERR1203948.contigs.RAST.CDS.1348) or (ERR1203948.contigs.RAST.CDS.684 or ERR1203948.contigs.RAST.CDS.2453 or ERR1203948.contigs.RAST.CDS.2332 or ERR1203948.contigs.RAST.CDS.1350 or ERR1203948.contigs.RAST.CDS.3026) or (ERR1203948.contigs.RAST.CDS.3027 or ERR1203948.contigs.RAST.CDS.685 or ERR1203948.contigs.RAST.CDS.2331 or ERR1203948.contigs.RAST.CDS.2452 or ERR1203948.contigs.RAST.CDS.1349) or (ERR1203948.contigs.RAST.CDS.2455 or ERR1203948.contigs.RAST.CDS.3029 or ERR1203948.contigs.RAST.CDS.682 or ERR1203948.contigs.RAST.CDS.1352 or ERR1203948.contigs.RAST.CDS.2335)

49. Transport of Glycylleucine by the Apical Pept1 Amino Acid Transporters
   Glycylleucine [extracellular space] + H+ [extracellular space] -> Glycylleucine [cytosol] + H+ [cytosol]
   Genes: (ERR1203948.contigs.RAST.CDS.1348 or ERR1203948.contigs.RAST.CDS.2330 or ERR1203948.contigs.RAST.CDS.2451 or ERR1203948.contigs.RAST.CDS.686 or ERR1203948.contigs.RAST.CDS.3028) or (ERR1203948.contigs.RAST.CDS.2453 or ERR1203948.contigs.RAST.CDS.684 or ERR1203948.contigs.RAST.CDS.2332 or ERR1203948.contigs.RAST.CDS.1350 or ERR1203948.contigs.RAST.CDS.3026) or (ERR1203948.contigs.RAST.CDS.2331 or ERR1203948.contigs.RAST.CDS.685 or ERR1203948.contigs.RAST.CDS.3027 or ERR1203948.contigs.RAST.CDS.1349 or ERR1203948.contigs.RAST.CDS.2452) or (ERR1203948.contigs.RAST.CDS.1352 or ERR1203948.contigs.RAST.CDS.2335 or ERR1203948.contigs.RAST.CDS.3029 or ERR1203948.contigs.RAST.CDS.682 or ERR1203948.contigs.RAST.CDS.2455)

50. Glycyl-L-methionine transport via ABC system
   ATP [cytosol] + Glycyl-L-methionine [extracellular space] + H2O [cytosol] -> ADP [cytosol] + Glycyl-L-methionine [cytosol] + H+ [cytosol] + phosphate [cytosol]
   Genes: (ERR1203948.contigs.RAST.CDS.686 or ERR1203948.contigs.RAST.CDS.2451 or ERR1203948.contigs.RAST.CDS.3028 or ERR1203948.contigs.RAST.CDS.2330 or ERR1203948.contigs.RAST.CDS.1348) or (ERR1203948.contigs.RAST.CDS.2332 or ERR1203948.contigs.RAST.CDS.1350 or ERR1203948.contigs.RAST.CDS.684 or ERR1203948.contigs.RAST.CDS.2453 or ERR1203948.contigs.RAST.CDS.3026) or (ERR1203948.contigs.RAST.CDS.1349 or ERR1203948.contigs.RAST.CDS.2452 or ERR1203948.contigs.RAST.CDS.3027 or ERR1203948.contigs.RAST.CDS.2331 or ERR1203948.contigs.RAST.CDS.685) or (ERR1203948.contigs.RAST.CDS.2455 or ERR1203948.contigs.RAST.CDS.682 or ERR1203948.contigs.RAST.CDS.3029 or ERR1203948.contigs.RAST.CDS.2335 or ERR1203948.contigs.RAST.CDS.1352)

51. Glycyl-L-phenylalanine transport via ABC system
   ATP [cytosol] + Glycylphenylalanine [extracellular space] + H2O [cytosol] -> ADP [cytosol] + Glycylphenylalanine [cytosol] + H+ [cytosol] + phosphate [cytosol]
   Genes: (ERR1203948.contigs.RAST.CDS.2330 or ERR1203948.contigs.RAST.CDS.3028 or ERR1203948.contigs.RAST.CDS.2451 or ERR1203948.contigs.RAST.CDS.686 or ERR1203948.contigs.RAST.CDS.1348) or (ERR1203948.contigs.RAST.CDS.3026 or ERR1203948.contigs.RAST.CDS.684 or ERR1203948.contigs.RAST.CDS.2453 or ERR1203948.contigs.RAST.CDS.2332 or ERR1203948.contigs.RAST.CDS.1350) or (ERR1203948.contigs.RAST.CDS.1349 or ERR1203948.contigs.RAST.CDS.2452 or ERR1203948.contigs.RAST.CDS.685 or ERR1203948.contigs.RAST.CDS.2331 or ERR1203948.contigs.RAST.CDS.3027) or (ERR1203948.contigs.RAST.CDS.682 or ERR1203948.contigs.RAST.CDS.3029 or ERR1203948.contigs.RAST.CDS.2455 or ERR1203948.contigs.RAST.CDS.1352 or ERR1203948.contigs.RAST.CDS.2335)

52. Glycyl-L-proline transport via ABC system
   ATP [cytosol] + Glycylproline [extracellular space] + H2O [cytosol] -> ADP [cytosol] + Glycylproline [cytosol] + H+ [cytosol] + phosphate [cytosol]
   Genes: (ERR1203948.contigs.RAST.CDS.3028 or ERR1203948.contigs.RAST.CDS.2451 or ERR1203948.contigs.RAST.CDS.686 or ERR1203948.contigs.RAST.CDS.2330 or ERR1203948.contigs.RAST.CDS.1348) or (ERR1203948.contigs.RAST.CDS.684 or ERR1203948.contigs.RAST.CDS.2453 or ERR1203948.contigs.RAST.CDS.1350 or ERR1203948.contigs.RAST.CDS.2332 or ERR1203948.contigs.RAST.CDS.3026) or (ERR1203948.contigs.RAST.CDS.3027 or ERR1203948.contigs.RAST.CDS.685 or ERR1203948.contigs.RAST.CDS.2331 or ERR1203948.contigs.RAST.CDS.1349 or ERR1203948.contigs.RAST.CDS.2452) or (ERR1203948.contigs.RAST.CDS.2335 or ERR1203948.contigs.RAST.CDS.1352 or ERR1203948.contigs.RAST.CDS.2455 or ERR1203948.contigs.RAST.CDS.682 or ERR1203948.contigs.RAST.CDS.3029)

53. Glycyl-L-tyrosine transport via ABC system
   ATP [cytosol] + Glycyl-L-tyrosine [extracellular space] + H2O [cytosol] -> ADP [cytosol] + Glycyl-L-tyrosine [cytosol] + H+ [cytosol] + phosphate [cytosol]
   Genes: (ERR1203948.contigs.RAST.CDS.2330 or ERR1203948.contigs.RAST.CDS.686 or ERR1203948.contigs.RAST.CDS.2451 or ERR1203948.contigs.RAST.CDS.3028 or ERR1203948.contigs.RAST.CDS.1348) or (ERR1203948.contigs.RAST.CDS.1350 or ERR1203948.contigs.RAST.CDS.2332 or ERR1203948.contigs.RAST.CDS.2453 or ERR1203948.contigs.RAST.CDS.684 or ERR1203948.contigs.RAST.CDS.3026) or (ERR1203948.contigs.RAST.CDS.2331 or ERR1203948.contigs.RAST.CDS.685 or ERR1203948.contigs.RAST.CDS.3027 or ERR1203948.contigs.RAST.CDS.1349 or ERR1203948.contigs.RAST.CDS.2452) or (ERR1203948.contigs.RAST.CDS.2335 or ERR1203948.contigs.RAST.CDS.1352 or ERR1203948.contigs.RAST.CDS.3029 or ERR1203948.contigs.RAST.CDS.682 or ERR1203948.contigs.RAST.CDS.2455)

54. glycine reversible transport via sodium symport
   Glycine [extracellular space] + Sodium [extracellular space] <-> Glycine [cytosol] + Sodium [cytosol]
   Genes: ERR1203948.contigs.RAST.CDS.454

55. H2O Transport via Diffusion
   H2O [extracellular space] <-> H2O [cytosol]

56. Heme transport via ABC system, EC 3.6.3.41
   ATP [cytosol] + H2O [cytosol] + Protoheme [extracellular space] -> ADP [cytosol] + H+ [cytosol] + Protoheme [cytosol] + phosphate [cytosol]

57. hexanesulfonate transport via ABC system
   ATP [cytosol] + H2O [cytosol] + hexanesulfonate [extracellular space] -> ADP [cytosol] + H+ [cytosol] + hexanesulfonate [cytosol] + phosphate [cytosol]
   Genes: unknown genes and ERR1203948.contigs.RAST.CDS.842

58. Mercury (Hg+2) ABC transporter
   ATP [cytosol] + H2O [cytosol] + Hg2+ [cytosol] -> ADP [cytosol] + H+ [cytosol] + Hg2+ [extracellular space] + phosphate [cytosol]
   Genes: ERR1203948.contigs.RAST.CDS.2722 or ERR1203948.contigs.RAST.CDS.93 or ERR1203948.contigs.RAST.CDS.2707

59. Hypoxanthine Transport
   Hypoxanthine [extracellular space] <-> Hypoxanthine [cytosol]
   Genes: ERR1203948.contigs.RAST.CDS.2405

60. isethionate transport via ABC system
   ATP [cytosol] + H2O [cytosol] + Isethionic acid [extracellular space] -> ADP [cytosol] + H+ [cytosol] + Isethionic acid [cytosol] + phosphate [cytosol]
   Genes: ERR1203948.contigs.RAST.CDS.842 and unknown genes

61. L-cysteate transport via ABC system
   L-cysteate(1-) [extracellular space] + ATP [cytosol] + H2O [cytosol] -> L-cysteate(1-) [cytosol] + ADP [cytosol] + H+ [cytosol] + phosphate [cytosol]
   Genes: unknown genes and ERR1203948.contigs.RAST.CDS.842

62. L-leucine reversible transport via proton symport
   H+ [extracellular space] + L-leucine [extracellular space] <-> H+ [cytosol] + L-leucine [cytosol]

63. maltose transport via ABC system, EC 3.6.3.19
   ATP [cytosol] + H2O [cytosol] + Maltose [extracellular space] -> ADP [cytosol] + H+ [cytosol] + Maltose [cytosol] + phosphate [cytosol]
   Genes: ((ERR1203948.contigs.RAST.CDS.326 or ERR1203948.contigs.RAST.CDS.529) and (ERR1203948.contigs.RAST.CDS.531 or ERR1203948.contigs.RAST.CDS.324) and (ERR1203948.contigs.RAST.CDS.530 or ERR1203948.contigs.RAST.CDS.325)) or ERR1203948.contigs.RAST.CDS.1762

64. maltose transport via PEP:Pyr PTS
   Maltose [extracellular space] + Phosphoenolpyruvate [cytosol] -> Maltose 6-phosphate [cytosol] + Pyruvate [cytosol]
   Genes: ERR1203948.contigs.RAST.CDS.226 and unknown gene and (ERR1203948.contigs.RAST.CDS.2406 or ERR1203948.contigs.RAST.CDS.19) and ERR1203948.contigs.RAST.CDS.226

65. D-mannose transport via PEP:Pyr PTS
   D-Mannose [extracellular space] + Phosphoenolpyruvate [cytosol] -> D-Mannose 6-phosphate [cytosol] + Pyruvate [cytosol]
   Genes: unknown genes and (ERR1203948.contigs.RAST.CDS.19 or ERR1203948.contigs.RAST.CDS.2406) and unknown gene

66. Melibiose transport in via symport, reversible
   H+ [extracellular space] + Melibiose [extracellular space] <-> H+ [cytosol] + Melibiose [cytosol]
   Genes: ERR1203948.contigs.RAST.CDS.630 or ERR1203948.contigs.RAST.CDS.3247

67. L-methionyl-L-alanine transport via ABC system
   ATP [cytosol] + H2O [cytosol] + L-methionyl-L-alanine [extracellular space] -> ADP [cytosol] + H+ [cytosol] + L-methionyl-L-alanine [cytosol] + phosphate [cytosol]
   Genes: (ERR1203948.contigs.RAST.CDS.3028 or ERR1203948.contigs.RAST.CDS.686 or ERR1203948.contigs.RAST.CDS.2451 or ERR1203948.contigs.RAST.CDS.2330 or ERR1203948.contigs.RAST.CDS.1348) or (ERR1203948.contigs.RAST.CDS.2453 or ERR1203948.contigs.RAST.CDS.684 or ERR1203948.contigs.RAST.CDS.2332 or ERR1203948.contigs.RAST.CDS.1350 or ERR1203948.contigs.RAST.CDS.3026) or (ERR1203948.contigs.RAST.CDS.1349 or ERR1203948.contigs.RAST.CDS.2452 or ERR1203948.contigs.RAST.CDS.3027 or ERR1203948.contigs.RAST.CDS.685 or ERR1203948.contigs.RAST.CDS.2331) or (ERR1203948.contigs.RAST.CDS.1352 or ERR1203948.contigs.RAST.CDS.2335 or ERR1203948.contigs.RAST.CDS.3029 or ERR1203948.contigs.RAST.CDS.682 or ERR1203948.contigs.RAST.CDS.2455)

68. magnesium transport via ABC system, EC 3.6.3.2
   ATP [cytosol] + H2O [cytosol] + magnesium [extracellular space] -> ADP [cytosol] + H+ [cytosol] + magnesium [cytosol] + phosphate [cytosol]

69. Menaquinone secretion (menaquinone 7)
   Menaquinone 7 [extracellular space] -> Menaquinone 7 [cytosol]

70. mannitol transport via PEP:Pyr PTS
   D-Mannitol [extracellular space] + Phosphoenolpyruvate [cytosol] -> D-Mannitol 1-phosphate [cytosol] + Pyruvate [cytosol]
   Genes: unknown genes and (ERR1203948.contigs.RAST.CDS.2406 or ERR1203948.contigs.RAST.CDS.19) and unknown gene

71. manganese transport in via proton symport
   H+ [extracellular space] + Mn2+ [extracellular space] -> H+ [cytosol] + Mn2+ [cytosol]

72. MOPS transport via ABC system
   ATP [cytosol] + H2O [cytosol] + 3-(n-Morpholino)Propanesulfonic Acid [extracellular space] -> ADP [cytosol] + H+ [cytosol] + 3-(n-Morpholino)Propanesulfonic Acid [cytosol] + phosphate [cytosol]
   Genes: unknown gene and ERR1203948.contigs.RAST.CDS.842 and unknown gene

73. methanesulfonate transport via ABC system (periplasm)
   ATP [cytosol] + H2O [cytosol] + methanesulfonate [extracellular space] -> ADP [cytosol] + H+ [cytosol] + methanesulfonate [cytosol] + phosphate [cytosol]
   Genes: unknown genes and ERR1203948.contigs.RAST.CDS.842

74. Sodium Proton Antiporter (H:Na Is 1:1)
   H+ [extracellular space] + Sodium [cytosol] <-> H+ [cytosol] + Sodium [extracellular space]
   Genes: (ERR1203948.contigs.RAST.CDS.2624 or ERR1203948.contigs.RAST.CDS.320 or ERR1203948.contigs.RAST.CDS.2928) or ((ERR1203948.contigs.RAST.CDS.2928 or ERR1203948.contigs.RAST.CDS.2624 or ERR1203948.contigs.RAST.CDS.320) and unknown gene)

75. Transport of Ammonium ion, EC 3.2.1.18
   Ammonium [extracellular space] <-> Ammonium [cytosol]

76. nitrate transport via ABC system
   ATP [cytosol] + H2O [cytosol] + Nitrate [extracellular space] -> ADP [cytosol] + H+ [cytosol] + Nitrate [cytosol] + phosphate [cytosol]
   Genes: ERR1203948.contigs.RAST.CDS.841

77. O2 transport in via diffusion
   O2 [extracellular space] -> O2 [cytosol]

78. Lead (Pb+2) ABC transporter
   ATP [cytosol] + H2O [cytosol] + Lead [cytosol] -> ADP [cytosol] + H+ [cytosol] + Lead [extracellular space] + phosphate [cytosol]
   Genes: ERR1203948.contigs.RAST.CDS.2722 or ERR1203948.contigs.RAST.CDS.2707 or ERR1203948.contigs.RAST.CDS.93

79. L-phenylalanine reversible transport via proton symport
   H+ [extracellular space] + L-phenylalanine [extracellular space] <-> H+ [cytosol] + L-phenylalanine [cytosol]

80. phosphate transport via ABC system, EC 3.6.3.27
   ATP [cytosol] + H2O [cytosol] + phosphate [extracellular space] -> ADP [cytosol] + H+ [cytosol] + 2 phosphate [cytosol]
   Genes: (ERR1203948.contigs.RAST.CDS.245 or ERR1203948.contigs.RAST.CDS.2175) and (ERR1203948.contigs.RAST.CDS.244 or ERR1203948.contigs.RAST.CDS.2174) and (ERR1203948.contigs.RAST.CDS.246 or ERR1203948.contigs.RAST.CDS.2176) and (ERR1203948.contigs.RAST.CDS.243 or ERR1203948.contigs.RAST.CDS.2173)

81. PIt7ir
   3 Sodium [extracellular space] + phosphate [extracellular space] -> 3 Sodium [cytosol] + phosphate [cytosol]
   Genes: ERR1203948.contigs.RAST.CDS.1165 or ERR1203948.contigs.RAST.CDS.2595 or ERR1203948.contigs.RAST.CDS.858

82. Putrescine-ABC transport, EC 3.6.3.31
   ATP [cytosol] + H2O [cytosol] + Putrescine [extracellular space] -> ADP [cytosol] + H+ [cytosol] + phosphate [cytosol] + Putrescine [cytosol]
   Genes: ERR1203948.contigs.RAST.CDS.2733 and unknown genes and ERR1203948.contigs.RAST.CDS.2734 and ERR1203948.contigs.RAST.CDS.2732

83. riboflavin transport in via proton symport reversible
   H+ [extracellular space] + Riboflavin [extracellular space] <-> H+ [cytosol] + Riboflavin [cytosol]
   Genes: ERR1203948.contigs.RAST.CDS.719

84. salicin transport via PEP:Pyr PTS
   Phosphoenolpyruvate [cytosol] + Salicin [extracellular space] -> Pyruvate [cytosol] + Salicin 6-phosphate [cytosol]
   Genes: (ERR1203948.contigs.RAST.CDS.19 or ERR1203948.contigs.RAST.CDS.2406) and unknown genes

85. D sorbitol transport via PEPPyr PTS
   Phosphoenolpyruvate [cytosol] + D-glucitol [extracellular space] -> Pyruvate [cytosol] + D-Sorbitol 6-phosphate [cytosol]
   Genes: (ERR1203948.contigs.RAST.CDS.2406 or ERR1203948.contigs.RAST.CDS.19) and unknown genes

86. Siroheme transport via ABC system
   ATP [cytosol] + H2O [cytosol] + Siroheme [extracellular space] -> ADP [cytosol] + H+ [cytosol] + phosphate [cytosol] + Siroheme [cytosol]

87. sulfate transport in via proton symport
   H+ [extracellular space] + sulfate [extracellular space] <-> H+ [cytosol] + sulfate [cytosol]
   Genes: ERR1203948.contigs.RAST.CDS.2569

88. spermidine transport via ABC system, EC 3.6.3.31
   ATP [cytosol] + H2O [cytosol] + Spermidine [extracellular space] -> ADP [cytosol] + H+ [cytosol] + phosphate [cytosol] + Spermidine [cytosol]
   Genes: ERR1203948.contigs.RAST.CDS.2732 and ERR1203948.contigs.RAST.CDS.2734 and ERR1203948.contigs.RAST.CDS.2733 and unknown genes

89. succinate transport via proton symport
   H+ [extracellular space] + Succinate [extracellular space] <-> H+ [cytosol] + Succinate [cytosol]

90. sucrose transport via PEP:Pyr PTS, EC 2.7.1.69
   Phosphoenolpyruvate [cytosol] + Sucrose [extracellular space] -> Pyruvate [cytosol] + Sucrose 6-phosphate [cytosol]
   Genes: unknown gene and ERR1203948.contigs.RAST.CDS.996 and ERR1203948.contigs.RAST.CDS.996 and (ERR1203948.contigs.RAST.CDS.19 or ERR1203948.contigs.RAST.CDS.2406)

91. sulfoacetate transport via ABC system
   ATP [cytosol] + H2O [cytosol] + sulfoacetate [extracellular space] -> ADP [cytosol] + H+ [cytosol] + phosphate [cytosol] + sulfoacetate [cytosol]
   Genes: unknown genes and ERR1203948.contigs.RAST.CDS.842

92. taurine transport via ABC system, EC 3.6.3.36
   ATP [cytosol] + H2O [cytosol] + Taurine [extracellular space] -> ADP [cytosol] + H+ [cytosol] + phosphate [cytosol] + Taurine [cytosol]
   Genes: (unknown gene and ERR1203948.contigs.RAST.CDS.842 and unknown gene) or ERR1203948.contigs.RAST.CDS.841

93. Thiamine Transport in via Proton Antiport
   H+ [cytosol] + Thiamin [extracellular space] <-> H+ [extracellular space] + Thiamin [cytosol]

94. trehalose transport via PEP:Pyr PTS, EC 2.7.1.69
   Phosphoenolpyruvate [cytosol] + Trehalose [extracellular space] -> Pyruvate [cytosol] + alpha,alpha-Trehalose 6-phosphate [cytosol]
   Genes: unknown genes and (ERR1203948.contigs.RAST.CDS.19 or ERR1203948.contigs.RAST.CDS.2406)

95. L-tryptophan reversible transport via proton symport
   H+ [extracellular space] + L-tryptophan [extracellular space] <-> H+ [cytosol] + L-tryptophan [cytosol]

96. Tetradecanoate transport via proton symport
   H+ [extracellular space] + tetradecanoate (n-C14:0) [extracellular space] -> H+ [cytosol] + tetradecanoate (n-C14:0) [cytosol]

97. Tetradecanoate (Transport)
   tetradecanoate (n-C14:0) [extracellular space] <-> tetradecanoate (n-C14:0) [cytosol]

98. L-tyrosine reversible transport via proton symport
   H+ [extracellular space] + L-tyrosine [extracellular space] <-> H+ [cytosol] + L-tyrosine [cytosol]

99. xanthine transport in via proton symport
   H+ [extracellular space] + Xanthine [extracellular space] -> H+ [cytosol] + Xanthine [cytosol]
   Genes: ERR1203948.contigs.RAST.CDS.1904

100. D-Xylose Reversible Transport
   aldehydo-D-xylose [extracellular space] <-> aldehydo-D-xylose [cytosol]
   Genes: ERR1203948.contigs.RAST.CDS.1434 or ERR1203948.contigs.RAST.CDS.2646 or ERR1203948.contigs.RAST.CDS.2109

101. zinc transport via ABC system, EC 3.6.3.5
   ATP [cytosol] + H2O [cytosol] + Zinc [extracellular space] -> ADP [cytosol] + H+ [cytosol] + phosphate [cytosol] + Zinc [cytosol]
   Genes: unknown genes and ERR1203948.contigs.RAST.CDS.3068

102. Major Facilitator (Mfs) Tcdb:2.A.18.6.3
   L-glutamate [extracellular space] + Sodium [extracellular space] -> L-glutamate [cytosol] + Sodium [cytosol]
   Genes: ERR1203948.contigs.RAST.CDS.2420

103. Y+Lat2 Utilized Transport
   L-arginine [extracellular space] + Ornithine [cytosol] <-> L-arginine [cytosol] + Ornithine [extracellular space]
   Genes: ERR1203948.contigs.RAST.CDS.1275

104. Major Facilitator(MFS) TCDB:2.A.1.14.6
   Chloride [extracellular space] <-> Chloride [cytosol]
   Genes: ERR1203948.contigs.RAST.CDS.2167

105. Copper transport via ABC system, EC 3.6.3.4
   ATP [cytosol] + Cu2+ [extracellular space] + H2O [cytosol] -> ADP [cytosol] + Cu2+ [cytosol] + H+ [cytosol] + phosphate [cytosol]
   Genes: ERR1203948.contigs.RAST.CDS.93 or ERR1203948.contigs.RAST.CDS.2707 or ERR1203948.contigs.RAST.CDS.2722

106. Copper export via ATPase, EC 3.6.3, 3.6.3.4
   ATP [cytosol] + Cu2+ [cytosol] + H2O [cytosol] -> ADP [cytosol] + Cu2+ [extracellular space] + H+ [cytosol] + phosphate [cytosol]
   Genes: ERR1203948.contigs.RAST.CDS.2722 or ERR1203948.contigs.RAST.CDS.2707 or ERR1203948.contigs.RAST.CDS.93

107. potassium transport via uniport reversible (facilitated diffusion)
   potassium [extracellular space] <-> potassium [cytosol]

108. potassium proton antiporter irreversible
   H+ [extracellular space] + potassium [cytosol] -> H+ [cytosol] + potassium [extracellular space]
   Genes: (ERR1203948.contigs.RAST.CDS.2943 or ERR1203948.contigs.RAST.CDS.2463) or (ERR1203948.contigs.RAST.CDS.2944 or ERR1203948.contigs.RAST.CDS.2464)

109. D-ribose transport out via ABC system
   ATP [cytosol] + H2O [cytosol] + D-ribose [cytosol] -> ADP [cytosol] + H+ [cytosol] + phosphate [cytosol] + D-ribose [extracellular space]
   Genes: unknown gene and ERR1203948.contigs.RAST.CDS.1040 and (ERR1203948.contigs.RAST.CDS.2424 or ERR1203948.contigs.RAST.CDS.2422 or ERR1203948.contigs.RAST.CDS.1469) and unknown gene

110. D-ribose transport via ABC system, EC 3.6.3.17
   ATP [cytosol] + H2O [cytosol] + D-ribose [extracellular space] -> ADP [cytosol] + H+ [cytosol] + phosphate [cytosol] + D-ribose [cytosol]
   Genes: unknown gene and (ERR1203948.contigs.RAST.CDS.2424 or ERR1203948.contigs.RAST.CDS.2422 or ERR1203948.contigs.RAST.CDS.1469) and ERR1203948.contigs.RAST.CDS.1040 and unknown gene